Pathway: Quorum sensing - Porphyromonas gingivalis W83
KEGG pathway pgi02024
Organism: Porphyromonas gingivalis W83 (Prokaryotes > Bacteria > Bacteroidota > Porphyromonas)
The steps and any description are KEGG's general ones. This genome's genes are matched to them by orthology.
Class: Cellular Processes > Cellular community - prokaryotes

Quorum sensing (QS) is a regulatory system that allows bacteria to share information about cell density and adjust gene expression accordingly. All QS bacteria produce and release chemical signal molecules called autoinducers (AIs) that increase in concentration as a function of cell density. The most commonly studied AIs belong to one of the following three categories: acylated homoserine lactones, also referred to as AI-1, used by Gram-negative bacteria; peptide signals, used by Gram-positive bacteria; and AI-2, used by both Gram-negative and Gram-positive bacteria. QS can be divided into at least 4 steps: production of AIs by the bacterial cell; release of AIs, either actively or passively, into the surrounding environment; recognition of AIs by specific receptors; and leading to changes in gene regulation once they exceed a threshold concentration. The processes controlled by QS include virulence, competence, conjugation, antibiotic production, motility, sporulation, and biofilm formation.

Interactions and regulation (reference wiring, genes placed by orthology):
* Key: -> activation, -| inhibition, => induced expression, =| repressed expression, --- binding, -+- dissociation, ..> indirect effect, -/- lost interaction, ... state change.
* luxS is linked to R-THMF (relation type not given)

Genes:
* luxS (PG_0498): autoinducer-2 production protein LuxS [K07173; EC 4.4.1.21]
* trpG (PG_0713): anthranilate synthase component II [K01658; EC 4.1.3.27]
* PG_1837: hemagglutinin protein HagA [K20276]
* PG_1145: long-chain-fatty-acid--CoA ligase, putative [K01897; EC 6.2.1.3]
* PG_1829: long-chain-fatty-acid--CoA ligase, putative [K01897; EC 6.2.1.3]
* ribD (PG_0155): riboflavin biosynthesis protein RibD [K11752; EC 3.5.4.26, 1.1.1.193]
* PG_0526: membrane protein, putative [K03217]
* secDF (PG_1762): protein-export membrane protein SecD/protein-export membrane protein SecF [K12257]
* secY (PG_1918): preprotein translocase, SecY subunit [K03076]
* yajC (PG_0485): preprotein translocase, YajC subunit [K03210]
* secA (PG_0514): preprotein translocase, SecA subunit [K03070; EC 7.4.2.8]
* ftsY (PG_0151): signal recognition particle-docking protein FtsY [K03110]
* ffh (PG_1115): signal recognition particle protein [K03106; EC 3.6.5.4]
